Carotenoid biosynthesis in Brucella suis (strain ATCC 23445 / NCTC 10510)
Subsystem of Path2Models BMID000000141542, a genome-scale metabolic model of Brucella suis (strain ATCC 23445 / NCTC 10510). It holds 3 reactions and 2 genes.
The model assigns no subsystems; reactions are grouped by the KEGG pathway of their KEGG reaction, so a group may be only a fragment of its pathway. Arrows are two-way because the pipeline did not curate directions.

1. Geranylgeranyl-diphosphate:geranylgeranyl-diphosphate geranylgeranyltransferase, EC 2.5.1.32, 2.5.1.99
   2 Geranylgeranyl diphosphate ⇌ diphosphate(3-) + (1R,2R,3R)-prephytoene diphosphate  (intracellular)
   Genes: BSUIS_A0932

2. prephytoene diphosphate:geranylgeranyl-diphosphate geranylgeranyltransferase, EC 2.5.1.32
   diphosphate(3-) + 15-cis-phytoene ⇌ (1R,2R,3R)-prephytoene diphosphate  (intracellular)
   Genes: BSUIS_A0932 or MetaCyc_GJIC_924_MONOMER

3. prephytoene diphosphate:geranylgeranyl-diphosphate geranylgeranyltransferase, EC 2.5.1.32, 2.5.1.99
   diphosphate(3-) + all-trans-phytoene ⇌ (1R,2R,3R)-prephytoene diphosphate  (intracellular)
   Genes: BSUIS_A0932 or MetaCyc_GJIC_924_MONOMER